Retinol metabolism in Bacillus tusciae (strain DSM 2912 / NBRC 15312 / T2)
Subsystem of Path2Models BMID000000140889, a genome-scale metabolic model of Bacillus tusciae (strain DSM 2912 / NBRC 15312 / T2). It holds 2 reactions and 2 genes.
The model assigns no subsystems; reactions are grouped by the KEGG pathway of their KEGG reaction, so a group may be only a fragment of its pathway. Arrows are two-way because the pipeline did not curate directions.

1. retinol:NAD+ oxidoreductase (MNXR4592_i), EC 1.1.1.1, 1.1.1.105
   H(+) + NADH(2-) + retinal ⇌ all-trans-retinol + NAD(+)  (intracellular)
   Genes: Btus_1549 or Btus_2038

2. retinol: NADP+ oxidoreductase (MNXR4593_i), EC 1.1.1.-, 1.1.1.105, 1.1.1.300
   H(+) + retinal + NADPH ⇌ all-trans-retinol + NADP(+)  (intracellular)
   Genes: Btus_1549 or Btus_2038

Genes: Btus_1549, Btus_2038